One subsystem of Model Exported from COBRA Toolbox (emilpaulitz/PCM), a genome-scale metabolic model of an organism or community that the file does not name: 4 reactions and 2 genes.

- 2 H+, proton + Chorismate + 2.85024 prot_Q9M9V6 → Isochorismate in the chloroplast. chorismate hydroxymutase (EC 5.4.4.2), encoded by At1g18870.
- Isochorismate + 9.62747 prot_Q9M9V6 → 2 H+, proton + Chorismate in the chloroplast. chorismate hydroxymutase (reversible) (EC 5.4.4.2), encoded by At1g18870.
- 2 H+, proton + Chorismate + 2.85887 prot_Q9S7H8 → Isochorismate in the chloroplast. chorismate hydroxymutase (EC 5.4.4.2), encoded by At1g74710.
- Isochorismate + 9.65664 prot_Q9S7H8 → 2 H+, proton + Chorismate in the chloroplast. chorismate hydroxymutase (reversible) (EC 5.4.4.2), encoded by At1g74710.

Genes: At1g18870, At1g74710

Subsystem: MetaCyc:salicylate biosynthesis I